One subsystem of Model Exported from COBRA Toolbox (hongzhonglu/yeast_GEM_multi_omics_analysis), a genome-scale metabolic model of Saccharomyces cerevisiae S288C: 29 reactions and 24 genes.

reaction | equation | compartment | EC | gene rule | PMID
alcohol acetyltransferase (hexanol) | acetyl-CoA + hexanol <=> CoA + hexyl acetate | cytoplasm | - | ATF2 [YGR177C] or ATF1 [YOR377W] or EAT1 [YGR015C] | -
pyruvate decarboxylase (aldedyde-forming) | 2-oxobutanoate + H+ => CO2 + propanal | cytoplasm | - | PDC6 [YGR087C] or PDC1 [YLR044C] or PDC5 [YLR134W] | -
aldehyde dehydrogenase (1-propanol, NAD) | H+ + NADH + propanal => NAD + propanol | cytoplasm | - | ADH5 [YBR145W] or SFA1 [YDL168W] or ADH1 [YOL086C] | -
alcohol acetyltransferase (propanol) | acetyl-CoA + propanol => CoA + propyl acetate | cytoplasm | - | ATF2 [YGR177C] or ATF1 [YOR377W] or EAT1 [YGR015C] | -
aldehyde dehydrogenase (1-propanol, NADP) | H+ + NADPH + propanal => NADP(+) + propanol | cytoplasm | - | ADH7 [YCR105W] or YPR1 [YDR368W] or ADH6 [YMR318C] | -
aldehyde dehydrogenase | H2O + NAD + propanal <=> H+ + NADH + propionate | cytoplasm | - | ALD2 [YMR170C] or ALD3 [YMR169C] or ALD4 [YOR374W] | -
aldehyde dehydrogenase (1-propanol, NAD) | H+ + NADH + propanal => NAD + propanol | cytoplasm | - | ADH4 [YGL256W] or ADH3 [YMR083W] | -
2-oxo acid decarboxylase | 4-methylthio-2-oxobutanoate + H+ <=> CO2 + methional | cytoplasm | - | ARO9 [YHR137W] | -
aldehyde dehydrogenase (methionol, NAD) | H+ + NADH + methional => NAD + methionol | cytoplasm | - | ADH5 [YBR145W] or SFA1 [YDL168W] or ADH1 [YOL086C] | -
alcohol acetyltransferase (methionol) | acetyl-CoA + methionol => CoA + methionyl acetate | cytoplasm | - | ATF2 [YGR177C] or ATF1 [YOR377W] or EAT1 [YGR015C] | -
aldehyde dehydrogenase (methionol, NADP) | H+ + NADPH + methional => NADP(+) + methionol | cytoplasm | - | ADH7 [YCR105W] or YPR1 [YDR368W] or ADH6 [YMR318C] | -
aldehyde dehydrogenase (methionol, NAD) | H+ + NADH + methional => NAD + methionol | cytoplasm | - | ADH4 [YGL256W] or ADH3 [YMR083W] | -
pyruvate decarboxylase (hydroxy-phenyl) | 3-(4-hydroxyphenyl)pyruvate + H+ => CO2 + (4-hydroxyphenyl)acetaldehyde | cytoplasm | - | PDC6 [YGR087C] or PDC1 [YLR044C] or PDC5 [YLR134W] | -
aldehyde dehydrogenase (tyrosol, NAD) | H+ + NADH + (4-hydroxyphenyl)acetaldehyde => NAD + tyrosol | cytoplasm | - | ADH5 [YBR145W] or SFA1 [YDL168W] or ADH1 [YOL086C] | -
alcohol acetyltransferase (tyrosol) | acetyl-CoA + tyrosol => CoA + tyrosyl acetate | cytoplasm | - | ATF2 [YGR177C] or ATF1 [YOR377W] or EAT1 [YGR015C] | -
aldehyde dehydrogenase (tyrosol, NADP) | H+ + NADPH + (4-hydroxyphenyl)acetaldehyde => NADP(+) + tyrosol | cytoplasm | - | ADH7 [YCR105W] or YPR1 [YDR368W] or ADH6 [YMR318C] | -
aldehyde dehydrogenase (tyrosol, NAD) | H+ + NADH + (4-hydroxyphenyl)acetaldehyde => NAD + tyrosol | cytoplasm | - | ADH4 [YGL256W] or ADH3 [YMR083W] | -
short-chain-fatty-acid-CoA ligase (propionate) | ATP + CoA + propionate <=> AMP + diphosphate + propionyl-CoA | cytoplasm | - | FAA1 [YOR317W] or FAA2 [YER015W] or FAA3 [YIL009W] or FAA4 [YMR246W] | -
ethyl-(2S)-lactate esterase, c | (S)-lactate + ethanol + H+ <=> H2O + ethyl (2S)-lactate | cytoplasm | - | IAH1 [YOR126C] | -
ethyl-(2R)-lactate esterase, c | (R)-lactate + ethanol + H+ <=> H2O + ethyl (2R)-lactate | cytoplasm | - | IAH1 [YOR126C] | -
diethyl-succinate esterase, c | 2 ethanol + 2 H+ + succinate <=> 2 H2O + diethyl succinate | cytoplasm | - | IAH1 [YOR126C] | -
monoethyl-succinate esterase, c | ethanol + H+ + succinate <=> H2O + monoethyl succinate | cytoplasm | - | IAH1 [YOR126C] | -
ethyl-benzoate esterase, c | ethanol + H+ + Benzoate <=> H2O + ethyl benzoate | cytoplasm | - | IAH1 [YOR126C] | -
ethyl-pyruvate esterase, c | ethanol + H+ + pyruvate <=> H2O + ethyl pyruvate | cytoplasm | - | IAH1 [YOR126C] | -
benzyl-acetate esterase, c | acetate + H+ + benzyl alcohol <=> H2O + benzyl acetate | cytoplasm | - | IAH1 [YOR126C] | -
isobutyraldehyde dehydrogenase, c | H2O + isobutyraldehyde + NAD <=> 2 H+ + NADH + isobutyrate | cytoplasm | - | ALD4 [YOR374W] or ALD6 [YPL061W] | -
ethyl-isobutyrate esterase, c | ethanol + H+ + isobutyrate <=> H2O + ethyl isobutyrate | cytoplasm | - | IAH1 [YOR126C] | -
2-methylbutanal dehydrogenase, c | 2-methylbutanal + H2O + NAD <=> 2 H+ + NADH + 2-methylbutyrate | cytoplasm | - | ALD4 [YOR374W] or ALD6 [YPL061W] | -
ethyl-2-methylbutyrate esterase, c | ethanol + H+ + 2-methylbutyrate <=> H2O + ethyl 2-methylbutyrate | cytoplasm | - | IAH1 [YOR126C] | -

Genes: ATF2, ATF1, EAT1, PDC6, PDC1, PDC5, ADH5, SFA1, ADH1, ADH4, ADH3, ADH7, YPR1, ADH6, ARO9, ALD2, ALD3, ALD4, FAA1, FAA2, FAA3, FAA4, IAH1, ALD6

Subsystem: Fatty acid ester pathway